. (ModelSEED/MicrobiomeNotebooks): Biotin metabolism
Organism: Hoylesella buccalis ATCC 35310
4 reactions and 2 genes.
The model file names no subsystems; reactions are grouped by the subsystem or pathway that their identifiers have in BiGG, VMH, KEGG or MetaCyc, so a group may be only a fragment of its pathway.

1. Biotin:CoA ligase (AMP-forming) (rxn00792_c0), EC 6.2.1.11, 6.3.4.10, 6.3.4.11
   ATP + BIOT → PPi + Biotinyl-5-AMP  (cytosol)
   Genes: NPJBCH_07115

2. Biotinyl-5'-AMP:apo-[carboxylase] ligase (AMP-forming) (rxn06864_c0), EC 6.3.4.10, 6.3.4.11, 6.3.4.15
   Biotinyl-5-AMP + Apo-[carboxylase] ⇌ AMP + H+ + Holo-[carboxylase]  (cytosol)
   Genes: NPJBCH_07115

3. 6-Carboxyhexanoyl-CoA:L-alanine C-carboxyhexanoyltransferase (decarboxylating) (rxn02297_c0), EC 2.3.1.47
   L-Alanine + H+ + Pimeloyl-CoA → CoA + CO2 + 8-Amino-7-oxononanoate  (cytosol)
   Genes: NPJBCH_00635

4. RXN-11484 (rxn21864_c0), EC 2.3.1.47
   L-Alanine + H+ + 7-Hydroxy-7-oxoheptanoyl-[acyl-carrier protein] → CO2 + 8-Amino-7-oxononanoate + ACP  (cytosol)
   Genes: NPJBCH_00635

Genes: NPJBCH_07115, NPJBCH_00635